alpha-Linolenic acid metabolism in Sorangium cellulosum (strain So ce56)
Subsystem of Path2Models BMID000000140985, a genome-scale metabolic model of Sorangium cellulosum (strain So ce56). It holds 3 reactions and 2 genes.
The model assigns no subsystems; reactions are grouped by the KEGG pathway of their KEGG reaction, so a group may be only a fragment of its pathway. Arrows are two-way because the pipeline did not curate directions.

reaction | equation | compartment | EC | gene rule | PMID
R07899 | CoA + OPC4-3-ketoacyl-CoA ⇌ acetyl-CoA(4-) + jasmonoyl-CoA | intracellular | 2.3.1.16 | sce0049 or sce7554 | -
R07895 | CoA + OPC6-3-ketoacyl-CoA ⇌ acetyl-CoA(4-) + OPC4-CoA | intracellular | 2.3.1.16 | sce0049 or sce7554 | -
R07891 | CoA + OPC8-3-ketoacyl-CoA ⇌ acetyl-CoA(4-) + OPC6-CoA | intracellular | 2.3.1.16 | sce0049 or sce7554 | -